Cardiolipin Biosynthesis CL(20:5(5Z,8Z,11Z,14Z,17Z)/22:6(4Z,7Z,10Z,13Z,16Z,19Z)/18:4(6Z,9Z,12Z,15Z)/20:3(11Z,14Z,17Z)) (SMP0287420)

Organism: Homo sapiens
Category: Metabolite Pathway / Metabolic

Description
Cardiolipin (CL) is an important component of the inner mitochondrial membrane where it constitutes about 20% of the total lipid composition. It is essential for the optimal function of numerous enzymes that are involved in mitochondrial energy metabolism (Wikipedia). Cardiolipin biosynthesis occurs mainly in the mitochondria, but there also exists an alternative synthesis route for CDP-diacylglycerol that takes place in the endoplasmic reticulum. This second route may supplement this pathway. All membrane-localized enzymes are coloured dark green in the image. First, dihydroxyacetone phosphate (or glycerone phosphate) from glycolysis is used by the cytosolic enzyme glycerol-3-phosphate dehydrogenase [NAD(+)] to synthesize sn-glycerol 3-phosphate. Second, the mitochondrial outer membrane enzyme glycerol-3-phosphate acyltransferase esterifies an acyl-group to the sn-1 position of sn-glycerol 3-phosphate to form 1-acyl-sn-glycerol 3-phosphate (lysophosphatidic acid or LPA). Third, the enzyme 1-acyl-sn-glycerol-3-phosphate acyltransferase converts LPA into phosphatidic acid (PA or 1,2-diacyl-sn-glycerol 3-phosphate) by esterifying an acyl-group to the sn-2 position of the glycerol backbone. PA is then transferred to the inner mitochondrial membrane to continue cardiolipin synthesis. Fourth, magnesium-dependent phosphatidate cytidylyltransferase catalyzes the conversion of PA into CDP-diacylglycerol. Fifth, CDP-diacylglycerol--glycerol-3-phosphate 3-phosphatidyltransferase synthesizes phosphatidylglycerophosphate (PGP). Sixth, phosphatidylglycerophosphatase and protein-tyrosine phosphatase dephosphorylates PGP to form phosphatidylglycerol (PG). Last, cardiolipin synthase catalyzes the synthesis of cardiolipin by transferring a phosphatidyl group from a second CDP-diacylglycerol to PG. It requires a divalent metal cation cofactor.

Proteins
Glycerol-3-phosphate dehydrogenase [NAD(+)], cytoplasmic (GPD1, P21695); 1-Acyl-sn-glycerol-3-phosphate acyltransferase epsilon (AGPAT5, Q9NUQ2); Phosphatidate cytidylyltransferase 2 (CDS2, O95674); CDP-diacylglycerol--glycerol-3-phosphate 3-phosphatidyltransferase, mitochondrial (PGS1, Q32NB8); Phosphatidylglycerophosphatase and protein-tyrosine phosphatase 1 (PTPMT1, Q8WUK0); Cardiolipin synthase (CRLS1, Q9UJA2); Glycerol-3-phosphate acyltransferase

Genes in the diagram
GPAM

Metabolites
Coenzyme A; Cytidine monophosphate; Cytidine triphosphate; Dihydroxyacetone phosphate; Docosahexaenoyl-CoA; Eicosapentaenoyl-CoA; Glycerol 3-phosphate; Hydrogen Ion; LysoPA(20:5(5Z,8Z,11Z,14Z,17Z)/0:0); NAD; NADH; PA(20:5(5Z,8Z,11Z,14Z,17Z)/22:6(4Z,7Z,10Z,13Z,16Z,19Z)); PG(16:0/16:0); Phosphate; Pyrophosphate; Water

Reactions among these elements
1. Dihydroxyacetone phosphate + NADH => Glycerol 3-phosphate + NAD; catalyst: Glycerol-3-phosphate dehydrogenase [NAD(+)], cytoplasmic (GPD1)
2. Eicosapentaenoyl-CoA + Glycerol 3-phosphate => Coenzyme A + LysoPA(20:5(5Z,8Z,11Z,14Z,17Z)/0:0); catalyst: Glycerol-3-phosphate acyltransferase (GPAM)
3. LysoPA(20:5(5Z,8Z,11Z,14Z,17Z)/0:0) + Docosahexaenoyl-CoA => Coenzyme A + PA(20:5(5Z,8Z,11Z,14Z,17Z)/22:6(4Z,7Z,10Z,13Z,16Z,19Z)); catalyst: 1-Acyl-sn-glycerol-3-phosphate acyltransferase epsilon

References
PMID 16678169, PMID 21173190, PMID 22409430, PMID 16460752, PMID 24549054, PMID 7772607, PMID 14702039, PMID 17974005